# Arginine and proline metabolism - Chlamydia pneumoniae AR39
KEGG pathway cpa00330
Organism: Chlamydia pneumoniae AR39 (Prokaryotes > Bacteria > Chlamydiota > Chlamydia)
Projected from a reference pathway through KEGG orthologs, so not all of it need apply to this organism.
Class: Metabolism > Amino acid metabolism

[Reactions]
L-Arginine => Agmatine. L-Arginine <=> Agmatine + CO2 (R00566, EC 4.1.1.19). Catalysed by arginine decarboxylase: CP_0820.
L-erythro-4-Hydroxyglutamate => (4R)-4-Hydroxy-2-oxoglutarate. L-erythro-4-Hydroxyglutamate + 2-Oxoglutarate <=> (4R)-4-Hydroxy-2-oxoglutarate + L-Glutamate (R05052, EC 2.6.1.1). Catalysed by aspartate aminotransferase: CP_0005.
